Escherichia_coli_K12_SEED_model (yw595/SEED): Aminoacyl-tRNA biosynthesis
Organism: Escherichia coli K-12
18 reactions and 18 genes.
The model file names no subsystems; reactions are grouped by the subsystem or pathway that their identifiers have in BiGG, VMH, KEGG or MetaCyc, so a group may be only a fragment of its pathway.

1. L-Alanine:tRNA(Ala) ligase (AMP-forming), EC 6.1.1.7
   ATP + L-Alanine + H+ + tRNA(Ala) → PPi + AMP + L-Alanyl-tRNA  (cytosol)
   Genes: alaS [b2697]

2. L-Arginine:tRNA(Arg) ligase (AMP-forming), EC 6.1.1.19
   ATP + L-Arginine + H+ + tRNA(Arg) → PPi + AMP + L-Arginyl-tRNA  (cytosol)
   Genes: argS [b1876]

3. L-Asparagine:tRNA(Asn) ligase (AMP-forming), EC 6.1.1.22
   ATP + H+ + L-Asparagine + tRNA(Asn) → PPi + AMP + Asn-tRNA(Asn)  (cytosol)
   Genes: asnS [b0930]

4. L-Aspartate:tRNA(Asp) ligase (AMP-forming), EC 6.1.1.12
   ATP + L-Aspartate + H+ + tRNA(Asp) → PPi + AMP + L-Aspartyl-tRNA(Asp)  (cytosol)
   Genes: aspS [b1866]

5. L-Cysteine:tRNA(Cys) ligase (AMP-forming), EC 6.1.1.16
   ATP + H+ + L-Cysteine + tRNA(Cys) → PPi + AMP + L-Cysteinyl-tRNA(Cys)  (cytosol)
   Genes: cysS [b0526]

6. L-Glutamine:tRNA(Gln) ligase (AMP-forming), EC 6.1.1.18
   ATP + L-Glutamine + H+ + tRNA(Gln) → PPi + AMP + Gln-tRNA(Gln)  (cytosol)
   Genes: glnS [b0680]

7. Glycine:tRNA(Gly) ligase (AMP-forming), EC 6.1.1.14
   ATP + Glycine + H+ + tRNA(Gly) → PPi + AMP + Glycyl-tRNA(Gly)  (cytosol)
   Genes: b3559andb3560

8. L-Histidine:tRNA(His) ligase (AMP-forming), EC 6.1.1.21
   ATP + H+ + L-Histidine + tRNA(His) → PPi + AMP + L-Histidyl-tRNA(His)  (cytosol)
   Genes: hisS [b2514]

9. L-Isoleucine:tRNA(Ile) ligase (AMP-forming), EC 6.1.1.5
   ATP + H+ + L-Isoleucine + tRNA(Ile) → PPi + AMP + L-Isoleucyl-tRNA(Ile)  (cytosol)
   Genes: ileS [b0026]

10. L-Leucine:tRNA(Leu) ligase (AMP-forming), EC 6.1.1.4
   ATP + H+ + L-Leucine + tRNA(Leu) → PPi + AMP + L-Leucyl-tRNA  (cytosol)
   Genes: leuS [b0642]

11. L-Methionine:tRNAMet ligase (AMP-forming), EC 6.1.1.10
   ATP + L-Methionine + H+ + tRNA(Met) → PPi + AMP + L-Methionyl-tRNA  (cytosol)
   Genes: metG [b2114]

12. L-Phenylalanine:tRNA(Ala) ligase (AMP-forming), EC 6.1.1.20
   ATP + L-Phenylalanine + H+ + tRNA(Phe) → PPi + AMP + L-Phenylalanyl-tRNA(Phe)  (cytosol)
   Genes: b1713andb1714

13. L-Proline:tRNA(Pro) ligase (AMP-forming), EC 6.1.1.15
   ATP + H+ + L-Proline + tRNA(Pro) → PPi + AMP + L-Prolyl-tRNA(Pro)  (cytosol)
   Genes: proS [b0194]

14. L-Serine:tRNA(Ser) ligase (AMP-forming), EC 6.1.1.11
   ATP + L-Serine + tRNA(Ser) → PPi + AMP + L-Seryl-tRNA(Ser)  (cytosol)
   Genes: serS [b0893]

15. L-Threonine:tRNA(Thr) ligase (AMP-forming), EC 6.1.1.3
   ATP + L-Threonine + tRNA(Thr) → PPi + AMP + L-Threonyl-tRNA(Thr)  (cytosol)
   Genes: thrS [b1719]

16. L-Tryptophan -tRNA(Trp) ligase (AMP-forming), EC 6.1.1.2
   ATP + L-Tryptophan + H+ + tRNA(Trp) → PPi + AMP + L-Tryptophanyl-tRNA(Trp)  (cytosol)
   Genes: trpS [b3384]

17. L-Tyrosine:tRNA(Tyr) ligase (AMP-forming), EC 6.1.1.1
   ATP + H+ + L-Tyrosine + tRNA(Tyr) → PPi + AMP + L-Tyrosyl-tRNA(Tyr)  (cytosol)
   Genes: tyrS [b1637]

18. L-Valine:tRNAVal ligase (AMP-forming), EC 6.1.1.9
   ATP + H+ + L-Valine + tRNA(Val) → PPi + AMP + L-Valyl-tRNA(Val)  (cytosol)
   Genes: valS [b4258]